1316413.3 (emmamglass/PATHGENN): Limonene and pinene degradation
Organism: Streptococcus salivarius
5 reactions and 2 genes.
The model file names no subsystems; reactions are grouped by the subsystem or pathway that their identifiers have in BiGG, VMH, KEGG or MetaCyc, so a group may be only a fragment of its pathway.
The model names genes by KEGG entries, such as lmoi:VV02_08280. These are probably homologs, not this organism's own genes.

1. 4-isopropenyl-7-methyloxepan-2-one lactonohydrolase (rxn14136_c), EC 3.1.1.83
   (4S,7R)-4-Isopropenyl-7-methyl-2-oxo-oxepanone + H2O -> (3S)-6-Hydroxy-3-isopropenyl-heptanoate + H+  (cytosol)
   Genes: lmoi:VV02_08280

2. limonene,NADPH:oxygen oxidoreductase (rxn16230_c), EC 1.14.13.107
   (+)-Limonene + NADPH + O2 + H+ -> Limonene oxide + H2O + NADP  (cytosol)
   Genes: req:REQ_44050

3. (S)-limonene,NADH:oxygen oxidoreductase (rxn16222_c), EC 1.14.13.107
   Limonene + NADH + O2 + H+ -> (4S)-Limonene-1,2-epoxide + H2O + NAD  (cytosol)
   Genes: req:REQ_44050

4. Limonene 1,2-Monooxygenase (rxn04264_c), EC 1.14.13.107
   NADH + O2 + H+ + (+)-Limonene -> H2O + NAD + Limonene oxide  (cytosol)
   Genes: req:REQ_44050

5. (S)-limonene,NADPH:oxygen oxidoreductase (rxn16226_c), EC 1.14.13.107
   NADPH + O2 + H+ + Limonene -> H2O + NADP + (4S)-Limonene-1,2-epoxide  (cytosol)
   Genes: req:REQ_44050